One subsystem of LrGG_Model (egreen18/LrGG_GEM), a genome-scale metabolic model of an organism or community that the file does not name: 88 reactions and 83 genes.
The model file names no subsystems; reactions are grouped by the subsystem or pathway that their identifiers have in BiGG, VMH, KEGG or MetaCyc, so a group may be only a fragment of its pathway.

1. S-Propane-1,2-diol facilitated transport
   (S)-Propane-1,2-diol [extracellular space] <=> (S)-Propane-1,2-diol [cytosol]
   Note: MetaNetX (MNX) Equation: MNXR15

2. 2hh24dd hydratase
   H2O + 2-Hydroxyhepta-2-4-dienedioate => 2,4-Dihydroxyhept-2-enedioate  (cytosol)
   Note: MetaNetX (MNX) Equation: MNXR81344

3. 2,4-dihydroxyhept-2-ene-1,7-dioic acid aldolase, EC 4.1.2.52
   2,4-Dihydroxyhept-2-enedioate => Pyruvate + Succinic semialdehyde  (cytosol)
   Note: BioCyc: META:4-HYDROXY-2-KETOPIMELATE-LYSIS-RXN;META:RXN-14146
MetaNetX (MNX) Equation: MNXR59271
KEGG Reaction: R01645;R01647
RHEA: 25788;25789;25790;25791
UniPathway Reaction: UCR01647;UER00422

4. 2-dehydro-3-deoxy-6-phosphogalactonate aldolase, EC 4.1.2.55
   2-Dehydro-3-deoxy-D-galactonate 6-phosphate <=> Pyruvate + Glyceraldehyde 3-phosphate  (cytosol)
   Genes: lcl_NC_013198_1_prot_WP_005686535_1_2596
   Note: BioCyc: META:DEHYDDEOXPHOSGALACT-ALDOL-RXN
MetaNetX (MNX) Equation: MNXR55208
KEGG Reaction: R01064
RHEA: 24464;24465;24466;24467
UniPathway Reaction: UCR01064;UER00520

5. Tagatose-bisphosphate aldolase, EC 4.1.2.40
   D-Tagatose 1,6-biphosphate <=> Dihydroxyacetone phosphate + Glyceraldehyde 3-phosphate  (cytosol)
   Genes: lcl_NC_013198_1_prot_WP_005688039_1_198 or lcl_NC_013198_1_prot_WP_005714906_1_407 or lcl_NC_013198_1_prot_WP_014569247_1_648
   Note: BioCyc: META:TAGAALDOL-RXN
MetaNetX (MNX) Equation: MNXR51075
KEGG Reaction: R01069
RHEA: 22948;22949;22950;22951
UniPathway Reaction: UCR01069;UER00716

6. L-fuculose 1-phosphate aldolase, EC 4.1.2.17
   L-Fuculose 1-phosphate <=> L-Lactaldehyde + Dihydroxyacetone phosphate  (cytosol)
   Note: BioCyc: META:FUCPALDOL-RXN
MetaNetX (MNX) Equation: MNXR82812
KEGG Reaction: R02262
RHEA: 12933;12934;12935;12936
UniPathway Reaction: UCR02262;UER00626

7. Glycerol-3-phosphate dehydrogenase (NADP), EC 1.1.1.94
   Nicotinamide adenine dinucleotide phosphate + Glycerol 3-phosphate <=> H+ + Nicotinamide adenine dinucleotide phosphate - reduced + Dihydroxyacetone phosphate  (cytosol)
   Genes: lcl_NC_013198_1_prot_WP_014569366_1_877
   Note: RHEA: 11096;11097;11098;11099
BioCyc: META:GLYC3PDEHYDROGBIOSYN-RXN
MetaNetX (MNX) Equation: MNXR2439
KEGG Reaction: R00844

8. Rhamnulose-1-phosphate aldolase, EC 4.1.2.19
   L-Rhamnulose 1-phosphate <=> L-Lactaldehyde + Dihydroxyacetone phosphate  (cytosol)
   Genes: lcl_NC_013198_1_prot_WP_014569828_1_1940
   Note: BioCyc: META:RHAMNULPALDOL-RXN
MetaNetX (MNX) Equation: MNXR84117
KEGG Reaction: R02263
RHEA: 19689;19690;19691;19692
UniPathway Reaction: UCR02263;UER00603

9. Lactaldehyde dehydrogenase, EC 1.2.1.22
   H2O + Nicotinamide adenine dinucleotide + L-Lactaldehyde => 2 H+ + Nicotinamide adenine dinucleotide - reduced + L-Lactate  (cytosol)
   Note: RHEA: 14277;14278;14279;14280
BioCyc: META:LACTALDDEHYDROG-RXN
MetaNetX (MNX) Equation: MNXR83189
KEGG Reaction: R01446

10. 5-dehydro-D-gluconate reductase, EC 1.1.1.69
   H+ + Nicotinamide adenine dinucleotide phosphate - reduced + 5-Dehydro-D-gluconate <=> Nicotinamide adenine dinucleotide phosphate + D-Gluconate  (cytosol)
   Genes: lcl_NC_013198_1_prot_WP_014569164_1_549
   Note: RHEA: 23936;23937;23938;23939
BioCyc: META:GLUCONATE-5-DEHYDROGENASE-RXN;META:RXN-14367
MetaNetX (MNX) Equation: MNXR7181
KEGG Reaction: R01740

11. Gluconokinase, EC 2.7.1.12
   ATP + D-Gluconate => ADP + H+ + 6-Phospho-D-gluconate  (cytosol)
   Genes: lcl_NC_013198_1_prot_WP_014568996_1_280
   Note: BioCyc: META:GLUCONOKIN-RXN
BioPath Reaction: RXN00650
MetaNetX (MNX) Equation: MNXR2794
RHEA: 19433;19434;19435;19436
KEGG Reaction: R01737

12. Arabinose-5-phosphate isomerase, EC 5.3.1.13
   D-Ribulose 5-phosphate <=> D-Arabinose 5-phosphate  (cytosol)
   Genes: lcl_NC_013198_1_prot_WP_005688253_1_2631
   Note: BioCyc: META:DARAB5PISOM-RXN
KEGG Reaction: R01530
UniPathway Reaction: UCR01530;UER00473
MetaNetX (MNX) Equation: MNXR300

13. Arbutin 6-phosphate glucohydrolase, EC 3.2.1.86
   H2O + Arbutin 6-phosphate => D-Glucose 6-phosphate + Hydroquinone  (cytosol)
   Genes: lcl_NC_013198_1_prot_2136 or lcl_NC_013198_1_prot_WP_005687414_1_166
   Note: MetaNetX (MNX) Equation: MNXR80352

14. Phosphoglucomutase, EC 5.4.2.5
   D-Glucose 1-phosphate <=> D-Glucose 6-phosphate  (cytosol)
   Genes: lcl_NC_013198_1_prot_WP_014569394_1_939 or lcl_NC_013198_1_prot_WP_014569577_1_1226
   Note: BioCyc: META:RXN66-532
MetaNetX (MNX) Equation: MNXR69672
KEGG Reaction: R08639

15. N-acetylmuramate 6-phosphate hydrolase, EC 4.2.1.126
   H2O + N-acetylmuramate 6-phosphate => N-Acetyl-D-glucosamine 6-phosphate + D-Lactate  (cytosol)
   Genes: lcl_NC_013198_1_prot_WP_005687044_1_128
   Note: RHEA: 26410;26411;26412;26413
MetaNetX (MNX) Equation: MNXR81471
KEGG Reaction: R08555

16. N-acetylglucosamine-6-phosphate deacetylase, EC 3.5.1.25
   H2O + N-Acetyl-D-glucosamine 6-phosphate => Acetate + D-Glucosamine 6-phosphate  (cytosol)
   Genes: lcl_NC_013198_1_prot_WP_005685381_1_1823
   Note: BioCyc: META:NAG6PDEACET-RXN
MetaNetX (MNX) Equation: MNXR81575
KEGG Reaction: R02059
RHEA: 22936;22937;22938;22939
UniPathway Reaction: UCR02059;UER00683

17. Glucosamine-6-phosphate deaminase, EC 3.5.99.6
   H2O + D-Glucosamine 6-phosphate => Ammonium + D-Fructose 6-phosphate  (cytosol)
   Genes: lcl_NC_013198_1_prot_WP_014570238_1_2837
   Note: MetaNetX (MNX) Equation: MNXR82944

18. D-fructose 6-phosphate phosphatase
   H2O + D-Fructose 6-phosphate => Phosphate + D-Fructose  (cytosol)
   Genes: lcl_NC_013198_1_prot_WP_014568892_1_38 or lcl_NC_013198_1_prot_WP_014570239_1_2838
   Note: RHEA: 28558;28559;28560;28561
MetaNetX (MNX) Equation: MNXR79325

19. Hexokinase (D-fructose:ATP), EC 2.7.1.4
   ATP + D-Fructose => ADP + H+ + D-Fructose 6-phosphate  (cytosol)
   Genes: lcl_NC_013198_1_prot_WP_014569066_1_400
   Note: RHEA: 16125;16126;16127;16128
MetaNetX (MNX) Equation: MNXR79250
KEGG Reaction: R00760

20. Mannitol-1-phosphate 5-dehydrogenase, EC 1.1.1.17
   Nicotinamide adenine dinucleotide + D-Mannitol 1-phosphate <=> H+ + Nicotinamide adenine dinucleotide - reduced + D-Fructose 6-phosphate  (cytosol)
   Genes: lcl_NC_013198_1_prot_WP_005685733_1_2833
   Note: MetaNetX (MNX) Equation: MNXR83262
KEGG Reaction: R00758

21. Mannose-6-phosphate isomerase, EC 5.3.1.8
   D-Mannose 6-phosphate <=> D-Fructose 6-phosphate  (cytosol)
   Genes: lcl_NC_013198_1_prot_WP_005687620_1_327
   Note: RHEA: 12356;12357;12358;12359
KEGG Reaction: R00772
UniPathway Reaction: UCR00772;UER00423
MetaNetX (MNX) Equation: MNXR83276

22. N-acetylmannosamine 6-phosphate epimerase, EC 5.1.3.9
   N-Acetyl-D-mannosamine 6-phosphate <=> N-Acetyl-D-glucosamine 6-phosphate  (cytosol)
   Note: BioCyc: META:NANE-RXN
MetaNetX (MNX) Equation: MNXR81674
KEGG Reaction: R02087
RHEA: 25257;25258;25259;25260
UniPathway Reaction: UCR02087;UER00682

23. Alcohol dehydrogenase (glycerol), EC 1.1.1.72
   H+ + Nicotinamide adenine dinucleotide - reduced + D-Glyceraldehyde <=> Nicotinamide adenine dinucleotide + Glycerol  (cytosol)
   Genes: lcl_NC_013198_1_prot_WP_014569919_1_2076
   Note: RHEA: 30027;30028;30029;30030
MetaNetX (MNX) Equation: MNXR68334
KEGG Reaction: R01036

24. Glycerol dehydrogenase, EC 1.1.1.6
   Nicotinamide adenine dinucleotide + Glycerol => H+ + Nicotinamide adenine dinucleotide - reduced + Dihydroxyacetone  (cytosol)
   Genes: lcl_NC_013198_1_prot_WP_005685712_1_2851
   Note: BioCyc: META:GLYCDEH-RXN
MetaNetX (MNX) Equation: MNXR69172
KEGG Reaction: R01034
RHEA: 13769;13770;13771;13772
UniPathway Reaction: UCR01034;UER00668

25. Dihydroxyacetone phosphotransferase, EC 2.7.1.121
   Phosphoenolpyruvate + Dihydroxyacetone => Pyruvate + Dihydroxyacetone phosphate  (cytosol)
   Genes: lcl_NC_013198_1_prot_WP_014569130_1_495 and lcl_NC_013198_1_prot_WP_014569131_1_496
   Note: RHEA: 18381;18382;18383;18384
BioCyc: META:2.7.1.121-RXN
MetaNetX (MNX) Equation: MNXR1539
KEGG Reaction: R01012

26. Glycerol kinase, EC 2.7.1.30
   ATP + Glycerol => ADP + H+ + Glycerol 3-phosphate  (cytosol)
   Genes: lcl_NC_013198_1_prot_WP_005684152_1_627 or lcl_NC_013198_1_prot_WP_014570154_1_2577
   Note: BioCyc: META:GLYCEROL-KIN-RXN
BioPath Reaction: RXN00925
MetaNetX (MNX) Equation: MNXR69177
KEGG Reaction: R00847
RHEA: 21644;21645;21646;21647
UniPathway Reaction: UCR00847;UER00672

27. Glycerol-3-phosphatase, EC 3.1.3.21
   H2O + Glycerol 3-phosphate => Phosphate + Glycerol  (cytosol)
   Genes: lcl_NC_013198_1_prot_WP_014568892_1_38 or lcl_NC_013198_1_prot_WP_014570239_1_2838
   Note: BioCyc: META:RXN-14965
BioPath Reaction: RXN01129
MetaNetX (MNX) Equation: MNXR69078
KEGG Reaction: R00841

28. N-acetyl-D-mannosamine kinase, EC 2.7.1.60
   ATP + N-Acetyl-D-mannosamine => ADP + H+ + N-Acetyl-D-mannosamine 6-phosphate  (cytosol)
   Genes: lcl_NC_013198_1_prot_WP_005684508_1_875
   Note: BioCyc: META:NANK-RXN
MetaNetX (MNX) Equation: MNXR26557
KEGG Reaction: R02705
RHEA: 25253;25254;25255;25256
UniPathway Reaction: UCR02705;UER00681

29. L-fucose isomerase, EC 5.3.1.3
   D Arabinose <=> D-Ribulose  (cytosol)
   Genes: lcl_NC_013198_1_prot_WP_005717692_1_2613 or lcl_NC_013198_1_prot_WP_015765033_1_2178
   Note: RHEA: 13849;13850;13851;13852
BioCyc: META:DARABISOM-RXN
MetaNetX (MNX) Equation: MNXR81718
KEGG Reaction: R01577

30. L-ascorbate 6-phosphate lactonase, EC 3.1.1.-
   H2O + L-ascorbate-6-phosphate => H+ + 3-keto-L-gulonate-6-phosphate  (cytosol)
   Genes: lcl_NC_013198_1_prot_WP_014570172_1_2660
   Note: BioCyc: META:RXN0-5214
MetaNetX (MNX) Equation: MNXR68413
KEGG Reaction: R07677
RHEA: 28803;28804;28805;28806
UniPathway Reaction: UCR07677

31. 3-keto-L-gulonate 6-phosphate decarboxylase, EC 4.1.1.85
   H+ + 3-keto-L-gulonate-6-phosphate => CO2 + L-Xylulose 5-phosphate  (cytosol)
   Genes: lcl_NC_013198_1_prot_WP_005687764_1_2655
   Note: BioCyc: META:RXN0-705
MetaNetX (MNX) Equation: MNXR3177
KEGG Reaction: R07125
RHEA: 14353;14354;14355;14356
UniPathway Reaction: UCR07125;UER00378

32. L-xylulose 5-phosphate 3-epimerase, EC 5.1.3.22
   L-Xylulose 5-phosphate => L-Ribulose 5-phosphate  (cytosol)
   Genes: lcl_NC_013198_1_prot_WP_015765089_1_2652
   Note: BioCyc: META:LXULRU5P-RXN
BioPath Reaction: RXN01350
MetaNetX (MNX) Equation: MNXR5347
KEGG Reaction: R03244
RHEA: 18497;18498;18499;18500
UniPathway Reaction: UCR03244;UER00379

33. L-ribulose-phosphate 4-epimerase, EC 5.1.3.4
   L-Ribulose 5-phosphate <=> D-Xylulose 5-phosphate  (cytosol)
   Genes: lcl_NC_013198_1_prot_WP_014571689_1_2650
   Note: BioCyc: META:RIBULPEPIM-RXN
BioPath Reaction: RXN01491
MetaNetX (MNX) Equation: MNXR4588
KEGG Reaction: R05850
RHEA: 22368;22369;22370;22371
UniPathway Reaction: UCR05850;UER00380;UER00567

34. 6-phospho-beta-glucosidase
   H2O + 6pgg c => D-Glucose + D-Glucose 6-phosphate  (cytosol)
   Genes: lcl_NC_013198_1_prot_WP_005687414_1_166
   Note: MetaNetX (MNX) Equation: MNXR81810

35. Deoxyribokinase, EC 2.7.1.15
   ATP + Deoxyribose => ADP + H+ + 2-Deoxy-D-ribose 5-phosphate  (cytosol)
   Genes: lcl_NC_013198_1_prot_WP_014569041_1_368 or lcl_NC_013198_1_prot_WP_014569888_1_2037
   Note: RHEA: 30871;30872;30873;30874
MetaNetX (MNX) Equation: MNXR82393
BioCyc: META:RXN-14223

36. Deoxyribose-phosphate aldolase, EC 4.1.2.4
   2-Deoxy-D-ribose 5-phosphate => Acetaldehyde + Glyceraldehyde 3-phosphate  (cytosol)
   Genes: lcl_NC_013198_1_prot_WP_005687648_1_317
   Note: BioCyc: META:DEOXYRIBOSE-P-ALD-RXN
MetaNetX (MNX) Equation: MNXR50871
KEGG Reaction: R01066
RHEA: 12821;12822;12823;12824
UniPathway Reaction: UCR01066;UER00468

37. Phosphopentomutase 2 (deoxyribose), EC 5.4.2.7
   2-Deoxy-D-ribose 1-phosphate <=> 2-Deoxy-D-ribose 5-phosphate  (cytosol)
   Genes: lcl_NC_013198_1_prot_WP_005687644_1_318
   Note: BioCyc: META:D-PPENTOMUT-RXN
MetaNetX (MNX) Equation: MNXR4396
KEGG Reaction: R02749
RHEA: 25205;25206;25207;25208;27658;27659;27660;27661
UniPathway Reaction: UCR02749;UER00467

38. L-fucose isomerase, EC 5.3.1.3
   L-Fucose <=> L-fuculose  (cytosol)
   Genes: lcl_NC_013198_1_prot_WP_005717692_1_2613
   Note: RHEA: 17233;17234;17235;17236
KEGG Reaction: R03163
UniPathway Reaction: UCR03163;UER00624
MetaNetX (MNX) Equation: MNXR2192

39. L-fuculokinase, EC 2.7.1.51
   ATP + L-fuculose => ADP + H+ + L-Fuculose 1-phosphate  (cytosol)
   Note: BioCyc: META:FUCULOKIN-RXN
MetaNetX (MNX) Equation: MNXR2193
KEGG Reaction: R03241
RHEA: 12376;12377;12378;12379
UniPathway Reaction: UCR03241;UER00625

40. Beta-fructofuranosidase, EC 3.2.1.26
   H2O + Sucrose 6-phosphate => D-Glucose 6-phosphate + D-Fructose  (cytosol)
   Genes: lcl_NC_013198_1_prot_WP_014569908_1_2058
   Note: MetaNetX (MNX) Equation: MNXR82862

41. Fructose-1-phosphate kinase, EC 2.7.1.56
   ATP + D-Fructose 1-phosphate => ADP + H+ + D-Fructose 1,6-bisphosphate  (cytosol)
   Genes: lcl_NC_013198_1_prot_WP_014569620_1_1320
   Note: MetaNetX (MNX) Equation: MNXR2301

42. L-galactonate oxidoreductase, EC 1.1.1.
   Nicotinamide adenine dinucleotide + L-Galactonate => H+ + Nicotinamide adenine dinucleotide - reduced + D-Tagaturonate  (cytosol)
   Note: RHEA: 30183;30184;30185;30186
MetaNetX (MNX) Equation: MNXR2499
BioCyc: META:RXN0-5229

43. Glucuronate isomerase (D-galacturonate), EC 5.3.1.12
   D-Galacturonate <=> D-Tagaturonate  (cytosol)
   Genes: lcl_NC_013198_1_prot_57
   Note: MetaNetX (MNX) Equation: MNXR26657

44. Galactonate dehydratase, EC 4.2.1.6
   D-Galactonate => H2O + 2-Dehydro-3-deoxy-D-galactonate  (cytosol)
   Genes: lcl_NC_013198_1_prot_WP_005686535_1_2596 or lcl_NC_013198_1_prot_WP_014570156_1_2592
   Note: BioCyc: META:GALACTONDEHYDRAT-RXN
MetaNetX (MNX) Equation: MNXR2500
KEGG Reaction: R03033
RHEA: 18649;18650;18651;18652
UniPathway Reaction: UCR03033;UER00518

45. 2-dehydro-3-deoxygalactonokinase, EC 2.7.1.58
   ATP + 2-Dehydro-3-deoxy-D-galactonate => ADP + H+ + 2-Dehydro-3-deoxy-D-galactonate 6-phosphate  (cytosol)
   Note: BioCyc: META:DEHYDDEOXGALACTKIN-RXN
MetaNetX (MNX) Equation: MNXR33792
KEGG Reaction: R03387
RHEA: 16525;16526;16527;16528
UniPathway Reaction: UCR03387;UER00519

46. Aldose-1-epimerase, EC 5.1.3.3
   Beta D-Galactose => D-Galactose  (periplasm)
   Genes: lcl_NC_013198_1_prot_WP_005685242_1_2496
   Note: MetaNetX (MNX) Equation: MNXR69100

47. A-galactosidase (melibiose), EC 3.2.1.22
   H2O + Melibiose => D-Glucose + D-Galactose  (cytosol)
   Genes: lcl_NC_013198_1_prot_WP_014569408_1_958 or lcl_NC_013198_1_prot_WP_014569881_1_2030 or lcl_NC_013198_1_prot_WP_014570182_1_2690
   Note: MetaNetX (MNX) Equation: MNXR31035
KEGG Reaction: R01101;R06091

48. Galactokinase, EC 2.7.1.6
   ATP + D-Galactose <=> ADP + H+ + Alpha-D-Galactose 1-phosphate  (cytosol)
   Genes: lcl_NC_013198_1_prot_WP_014569238_1_636
   Note: MetaNetX (MNX) Equation: MNXR32659

49. UDPglucose--hexose-1-phosphate uridylyltransferase, EC 2.7.7.12
   UDPglucose + Alpha-D-Galactose 1-phosphate <=> UDPgalactose + D-Glucose 1-phosphate  (cytosol)
   Note: BioCyc: META:GALACTURIDYLYLTRANS-RXN
BioPath Reaction: RXN00616
MetaNetX (MNX) Equation: MNXR70038
RHEA: 13989;13990;13991;13992
KEGG Reaction: R00955

50. UDPglucose 4-epimerase, EC 5.1.3.2
   UDPglucose <=> UDPgalactose  (cytosol)
   Genes: lcl_NC_013198_1_prot_WP_005684143_1_637 or lcl_NC_013198_1_prot_WP_005687208_1_1960
   Note: BioCyc: META:UDPGLUCEPIM-RXN
BioPath Reaction: RXN00692
MetaNetX (MNX) Equation: MNXR70029
RHEA: 22168;22169;22170;22171
KEGG Reaction: R00291

51. Galactitol-1-phosphate dehydrogenase, EC 1.1.1.251, 1.1.1.
   Nicotinamide adenine dinucleotide + Galactitol 1-phosphate <=> H+ + Nicotinamide adenine dinucleotide - reduced + D-Tagatose 6-phosphate  (cytosol)
   Genes: lcl_NC_013198_1_prot_WP_005687935_1_2671
   Note: RHEA: 28106;28107;28108;28109
BioCyc: META:GALACTITOLPDEHYD-RXN
MetaNetX (MNX) Equation: MNXR2713
KEGG Reaction: R05571

52. Phosphofructokinase, EC 2.7.1.56
   ATP + D-Tagatose 6-phosphate => ADP + H+ + D-Tagatose 1,6-biphosphate  (cytosol)
   Genes: lcl_NC_013198_1_prot_WP_005686462_1_1334 or lcl_NC_013198_1_prot_WP_005714906_1_407 or lcl_NC_013198_1_prot_WP_014569246_1_647
   Note: BioCyc: META:TAGAKIN-RXN
MetaNetX (MNX) Equation: MNXR4173
KEGG Reaction: R03236
RHEA: 12420;12421;12422;12423
UniPathway Reaction: UCR03236;UER00715

53. Glucuronate isomerase (D-glucuronate), EC 5.3.1.12
   D-Glucuronate <=> D-Fructuronate  (cytosol)
   Genes: lcl_NC_013198_1_prot_57
   Note: RHEA: 13049;13050;13051;13052
MetaNetX (MNX) Equation: MNXR2849
KEGG Reaction: R01482

54. Mannonate oxidoreductase, EC 1.1.1.57
   Nicotinamide adenine dinucleotide + D-Mannonate <=> H+ + Nicotinamide adenine dinucleotide - reduced + D-Fructuronate  (cytosol)
   Genes: lcl_NC_013198_1_prot_WP_014568906_1_59
   Note: RHEA: 15729;15730;15731;15732
BioCyc: META:MANNONOXIDOREDUCT-RXN
MetaNetX (MNX) Equation: MNXR3421
KEGG Reaction: R02454

55. 3-hydroxyadipyl-CoA dehydrogenase (NAD+), EC 1.1.1.35
   Nicotinamide adenine dinucleotide + (3S)-3-Hydroxyadipyl-CoA <=> H+ + Nicotinamide adenine dinucleotide - reduced + 3-Oxoadipyl-CoA  (cytosol)
   Note: RHEA: 34851;34852;34853;34854
BioCyc: META:RXN0-2044
MetaNetX (MNX) Equation: MNXR60328
KEGG Reaction: R06941

56. Hydroxypyruvate reductase (NADH), EC 1.1.1.81
   H+ + Nicotinamide adenine dinucleotide - reduced + Hydroxypyruvate => Nicotinamide adenine dinucleotide + (R)-Glycerate  (cytosol)
   Genes: lcl_NC_013198_1_prot_WP_014568980_1_228
   Note: BioCyc: META:GLYCERATE-DEHYDROGENASE-RXN
BioPath Reaction: RXN00734
MetaNetX (MNX) Equation: MNXR2769
KEGG Reaction: R01388
RHEA: 17905;17906;17907;17908
UniPathway Reaction: UCR01388;UER00916;UER00983

57. Ketoinositol reductase
   Nicotinamide adenine dinucleotide phosphate + Myo-Inositol <=> H+ + Nicotinamide adenine dinucleotide phosphate - reduced + 2-Inosose  (cytosol)
   Genes: lcl_NC_013198_1_prot_WP_005685771_1_999 or lcl_NC_013198_1_prot_WP_005690025_1_272
   Note: MetaNetX (MNX) Equation: MNXR83150

58. B-galactosidase, EC 3.2.1.23
   H2O + Lactose => D-Glucose + D-Galactose  (cytosol)
   Genes: lcl_NC_013198_1_prot_WP_014569105_1_460
   Note: RHEA: 10076;10077;10078;10079
MetaNetX (MNX) Equation: MNXR31780
KEGG Reaction: R01100;R06114

59. 2-O-alpha-mannosyl-6-phosphate-D-glycerate hydrolase, EC 3.2.1.170
   H2O + 2(alpha-D-Mannosyl-6-phosphate)-D-glycerate => D-Mannose 6-phosphate + (R)-Glycerate  (cytosol)
   Genes: lcl_NC_013198_1_prot_WP_014568933_1_93
   Note: BioCyc: META:RXN0-5216
MetaNetX (MNX) Equation: MNXR3428
KEGG Reaction: R09645

60. Mannose 6-phosphate phosphatase
   H2O + D-Mannose 6-phosphate => Phosphate + D-Mannose  (cytosol)
   Genes: lcl_NC_013198_1_prot_WP_005714507_1_787 or lcl_NC_013198_1_prot_WP_014568892_1_38 or lcl_NC_013198_1_prot_WP_014570239_1_2838
   Note: RHEA: 28554;28555;28556;28557
MetaNetX (MNX) Equation: MNXR3612

61. Hexokinase (D-mannose:ATP), EC 2.7.1.7
   ATP + D-Mannose => ADP + H+ + D-Mannose 6-phosphate  (cytosol)
   Note: RHEA: 11028;11029;11030;11031
BioCyc: META:MANNKIN-RXN
MetaNetX (MNX) Equation: MNXR2949
KEGG Reaction: R01326

62. Phosphomannomutase, EC 5.4.2.8
   D-Mannose 1-phosphate <=> D-Mannose 6-phosphate  (cytosol)
   Genes: lcl_NC_013198_1_prot_WP_014569367_1_879
   Note: BioCyc: META:PHOSMANMUT-RXN
MetaNetX (MNX) Equation: MNXR4351
KEGG Reaction: R01818
RHEA: 11140;11141;11142;11143
UniPathway Reaction: UCR01818;UER00424

63. Maltodextrin glucosidase (maltoheptaose), EC 3.2.1.20
   H2O + Maltoheptaose => D-Glucose + Maltohexaose  (cytosol)
   Genes: lcl_NC_013198_1_prot_WP_005692830_1_1976 or lcl_NC_013198_1_prot_WP_014570165_1_2623 or lcl_NC_013198_1_prot_WP_014570182_1_2690
   Note: MetaNetX (MNX) Equation: MNXR83378

64. Maltodextrin glucosidase (maltohexaose), EC 3.2.1.20
   H2O + Maltohexaose => D-Glucose + Maltopentaose  (cytosol)
   Genes: lcl_NC_013198_1_prot_WP_005692830_1_1976 or lcl_NC_013198_1_prot_WP_014570165_1_2623 or lcl_NC_013198_1_prot_WP_014570182_1_2690
   Note: MetaNetX (MNX) Equation: MNXR83377

65. Maltodextrin glucosidase (maltopentaose), EC 3.2.1.74
   H2O + Maltopentaose => D-Glucose + Maltotetraose  (cytosol)
   Genes: lcl_NC_013198_1_prot_WP_005692830_1_1976 or lcl_NC_013198_1_prot_WP_014570165_1_2623 or lcl_NC_013198_1_prot_WP_014570182_1_2690
   Note: BioCyc: META:RXN-14281
MetaNetX (MNX) Equation: MNXR74148
KEGG Reaction: R03802;R06107

66. Maltodextrin glucosidase (maltotetraose)
   H2O + Maltotetraose => D-Glucose + Maltotriose  (cytosol)
   Genes: lcl_NC_013198_1_prot_WP_005692830_1_1976 or lcl_NC_013198_1_prot_WP_014570165_1_2623 or lcl_NC_013198_1_prot_WP_014570182_1_2690 or lcl_NC_013198_1_prot_WP_015764892_1_901
   Note: MetaNetX (MNX) Equation: MNXR59535

67. Maltodextrin glucosidase (maltotriose), EC 3.2.1.20
   H2O + Maltotriose => D-Glucose + Maltose  (cytosol)
   Genes: lcl_NC_013198_1_prot_WP_005692830_1_1976 or lcl_NC_013198_1_prot_WP_014570165_1_2623 or lcl_NC_013198_1_prot_WP_014570182_1_2690 or lcl_NC_013198_1_prot_WP_015764892_1_901
   Note: MetaNetX (MNX) Equation: MNXR55721
BioCyc: META:RXN0-5183

68. Maltose trehalose isomerase, EC 5.4.99.16
   Trehalose <=> Maltose  (cytosol)
   Note: BioCyc: META:5.4.99.16-RXN
MetaNetX (MNX) Equation: MNXR3648
RHEA: 15145;15146;15147;15148
KEGG Reaction: R01557;R06218

69. D-mannonate hydrolyase, EC 4.2.1.8
   D-Mannonate => H2O + 2-Dehydro-3-deoxy-D-gluconate  (cytosol)
   Genes: lcl_NC_013198_1_prot_WP_005710812_1_58
   Note: RHEA: 20097;20098;20099;20100
BioCyc: META:MANNONDEHYDRAT-RXN
MetaNetX (MNX) Equation: MNXR3617
KEGG Reaction: R05606

70. 2-dehydro-3-deoxygluconokinase, EC 2.7.1.45
   ATP + 2-Dehydro-3-deoxy-D-gluconate => ADP + H+ + 2-Dehydro-3-deoxy-D-gluconate 6-phosphate  (cytosol)
   Genes: lcl_NC_013198_1_prot_WP_014568903_1_56 or lcl_NC_013198_1_prot_WP_014568909_1_62
   Note: BioCyc: META:DEOXYGLUCONOKIN-RXN
BioPath Reaction: RXN01439
MetaNetX (MNX) Equation: MNXR1485
KEGG Reaction: R01541
RHEA: 14797;14798;14799;14800
UniPathway Reaction: UCR01541;UER00828

71. 2-Oxobutanoate formate lyase, EC 2.3.1.54
   Coenzyme A + 2-Oxobutanoate => Formate + Propanoyl-CoA  (cytosol)
   Genes: lcl_NC_013198_1_prot_WP_005687526_1_1382 or lcl_NC_013198_1_prot_WP_005687528_1_1381 or (lcl_NC_013198_1_prot_WP_005687526_1_1382 and lcl_NC_013198_1_prot_WP_005687528_1_1381)
   Note: BioCyc: META:KETOBUTFORMLY-RXN
MetaNetX (MNX) Equation: MNXR3938
KEGG Reaction: R06987
RHEA: 28054;28055;28056;28057
UniPathway Reaction: UCR06987;UER00508

72. Phosphate acetyltransferase, EC 2.3.1.8
   Phosphate + Propanoyl-CoA => Coenzyme A + Propanoyl phosphate  (cytosol)
   Genes: lcl_NC_013198_1_prot_WP_005684559_1_916
   Note: BioCyc: META:PTAALT-RXN
MetaNetX (MNX) Equation: MNXR4501
KEGG Reaction: R00921
RHEA: 28046;28047;28048;28049
UniPathway Reaction: UCR00921;UER00509

73. Propionate kinase, EC 2.7.2.15
   ADP + Propanoyl phosphate <=> ATP + Propionate (n-C3:0)  (cytosol)
   Genes: lcl_NC_013198_1_prot_WP_005688033_1_195 or lcl_NC_013198_1_prot_WP_005692564_1_2129
   Note: BioCyc: META:PROPKIN-RXN
MetaNetX (MNX) Equation: MNXR4375
KEGG Reaction: R01353
RHEA: 23148;23149;23150;23151
UniPathway Reaction: UCR01353;UER00510

74. Acetate-CoA ligase (ADP-forming), EC 6.2.1.13
   ATP + Coenzyme A + Propionate (n-C3:0) => ADP + Phosphate + Propanoyl-CoA  (cytosol)
   Note: RHEA: 29843;29844;29845;29846
BioCyc: META:PROPANOATECOA-LIGASE-RXN
MetaNetX (MNX) Equation: MNXR359
KEGG Reaction: R00920

75. Phosphoglycolate phosphatase, EC 3.1.3.18
   H2O + 2-Phosphoglycolate => Phosphate + Glycolate  (cytosol)
   Genes: lcl_NC_013198_1_prot_WP_014569248_1_652 or lcl_NC_013198_1_prot_WP_014569298_1_723
   Note: BioCyc: META:GPH-RXN
MetaNetX (MNX) Equation: MNXR4193
KEGG Reaction: R01334
RHEA: 14369;14370;14371;14372
UniPathway Reaction: UCR01334;UER00834;UER00911

76. Glycolate oxidase
   Ubiquinone-8 + Glycolate => Glyoxylate + Ubiquinol-8  (cytosol)
   Genes: lcl_NC_013198_1_prot_2270
   Note: MetaNetX (MNX) Equation: MNXR55600

77. Glycolate oxidase
   Menaquinone 8 + Glycolate => Glyoxylate + Menaquinol 8  (cytosol)
   Genes: lcl_NC_013198_1_prot_2270
   Note: MetaNetX (MNX) Equation: MNXR69173

78. Glycolate oxidase
   2-Demethylmenaquinone 8 + Glycolate => Glyoxylate + 2-Demethylmenaquinol 8  (cytosol)
   Genes: lcl_NC_013198_1_prot_2270
   Note: MetaNetX (MNX) Equation: MNXR69174

79. Phosphopentomutase, EC 5.4.2, 5.4.2.2, 5.4.2.7
   Alpha-D-Ribose 1-phosphate <=> Alpha-D-Ribose 5-phosphate  (cytosol)
   Genes: lcl_NC_013198_1_prot_WP_005687644_1_318 or lcl_NC_013198_1_prot_WP_014569078_1_420
   Note: MetaNetX (MNX) Equation: MNXR69773
BioCyc: META:RXN-14456

80. Ribose 5-phosphate phosphatase
   H2O + Alpha-D-Ribose 5-phosphate => Phosphate + D-Ribose  (cytosol)
   Genes: lcl_NC_013198_1_prot_WP_014568892_1_38 or lcl_NC_013198_1_prot_WP_014570239_1_2838
   Note: MetaNetX (MNX) Equation: MNXR69837

81. Ribokinase, EC 2.7.1.15
   ATP + D-Ribose => ADP + H+ + Alpha-D-Ribose 5-phosphate  (cytosol)
   Genes: lcl_NC_013198_1_prot_WP_014569041_1_368 or lcl_NC_013198_1_prot_WP_014569888_1_2037
   Note: MetaNetX (MNX) Equation: MNXR69847

82. L-rhamnose isomerase, EC 5.3.1.14
   L-Rhamnose <=> L-Rhamnulose  (cytosol)
   Genes: lcl_NC_013198_1_prot_WP_005690867_1_2615
   Note: RHEA: 23160;23161;23162;23163
KEGG Reaction: R02437
UniPathway Reaction: UCR02437;UER00601
MetaNetX (MNX) Equation: MNXR4630

83. Rhamnulokinase, EC 2.7.1.5
   ATP + L-Rhamnulose => ADP + H+ + L-Rhamnulose 1-phosphate  (cytosol)
   Genes: lcl_NC_013198_1_prot_WP_005686566_1_2612 or lcl_NC_013198_1_prot_WP_005686577_1_2617
   Note: RHEA: 20117;20118;20119;20120
KEGG Reaction: R03014
UniPathway Reaction: UCR03014;UER00602
MetaNetX (MNX) Equation: MNXR4631

84. Sucrose hydrolyzing enzyme, EC 3.2.1.48
   H2O + Sucrose => D-Glucose + D-Fructose  (cytosol)
   Genes: lcl_NC_013198_1_prot_WP_014569908_1_2058 or lcl_NC_013198_1_prot_WP_014570165_1_2623
   Note: MetaNetX (MNX) Equation: MNXR84242
KEGG Reaction: R00801;R06087

85. Trehalose-6-phosphate hydrolase, EC 3.2.1.93
   H2O + Alpha,alpha'-Trehalose 6-phosphate => D-Glucose + D-Glucose 6-phosphate  (cytosol)
   Genes: lcl_NC_013198_1_prot_WP_014569198_1_586 or lcl_NC_013198_1_prot_WP_014569906_1_2056 or lcl_NC_013198_1_prot_WP_014570165_1_2623
   Note: RHEA: 23008;23009;23010;23011
MetaNetX (MNX) Equation: MNXR69995
KEGG Reaction: R00837;R06113

86. 3-methyl-2-oxobutanoate dehydrogenase (ferredoxin)
   Coenzyme A + 3-Methyl-2-oxobutanoate + Ferredoxin (oxidized form 4:2) <=> H+ + CO2 + Ferredoxin (reduced form 4:2) + Isobutyryl-CoA  (cytosol)
   Note: MetaNetX (MNX) Equation: MNXR84415

87. Xylose isomerase, EC 5.3.1.5
   D-Xylose <=> D-Xylulose  (cytosol)
   Note: RHEA: 22816;22817;22818;22819
BioCyc: META:XYLISOM-RXN
MetaNetX (MNX) Equation: MNXR84422
KEGG Reaction: R01432

88. Xylulokinase, EC 2.7.1.17
   ATP + D-Xylulose => ADP + H+ + D-Xylulose 5-phosphate  (cytosol)
   Genes: lcl_NC_013198_1_prot_WP_005687934_1_2670 or lcl_NC_013198_1_prot_WP_005688037_1_197 or lcl_NC_013198_1_prot_WP_014570180_1_2680
   Note: BioCyc: META:XYLULOKIN-RXN
BioPath Reaction: RXN00396
MetaNetX (MNX) Equation: MNXR84423
KEGG Reaction: R01639
RHEA: 10964;10965;10966;10967
UniPathway Reaction: UCR01639;UER00578

Genes: lcl_NC_013198_1_prot_WP_014569164_1_549, lcl_NC_013198_1_prot_WP_005688253_1_2631, lcl_NC_013198_1_prot_2136, lcl_NC_013198_1_prot_WP_005687414_1_166, lcl_NC_013198_1_prot_WP_005687044_1_128, lcl_NC_013198_1_prot_WP_005685381_1_1823, lcl_NC_013198_1_prot_WP_014569919_1_2076, lcl_NC_013198_1_prot_WP_005684508_1_875, lcl_NC_013198_1_prot_WP_005717692_1_2613, lcl_NC_013198_1_prot_WP_015765033_1_2178, lcl_NC_013198_1_prot_WP_014570172_1_2660, lcl_NC_013198_1_prot_WP_014568903_1_56, lcl_NC_013198_1_prot_WP_014568909_1_62, lcl_NC_013198_1_prot_WP_005686535_1_2596, lcl_NC_013198_1_prot_WP_014569130_1_495, lcl_NC_013198_1_prot_WP_014569131_1_496, lcl_NC_013198_1_prot_WP_014569041_1_368, lcl_NC_013198_1_prot_WP_014569888_1_2037, lcl_NC_013198_1_prot_WP_005687648_1_317, lcl_NC_013198_1_prot_WP_014568892_1_38, lcl_NC_013198_1_prot_WP_014570239_1_2838, lcl_NC_013198_1_prot_WP_014569908_1_2058, lcl_NC_013198_1_prot_WP_014569620_1_1320, lcl_NC_013198_1_prot_WP_014569366_1_877, lcl_NC_013198_1_prot_WP_014570238_1_2837, lcl_NC_013198_1_prot_WP_014570156_1_2592, lcl_NC_013198_1_prot_WP_014569238_1_636, lcl_NC_013198_1_prot_WP_005685242_1_2496, lcl_NC_013198_1_prot_WP_014569408_1_958, lcl_NC_013198_1_prot_WP_014569881_1_2030, lcl_NC_013198_1_prot_WP_014570182_1_2690, lcl_NC_013198_1_prot_WP_005687935_1_2671, lcl_NC_013198_1_prot_WP_005685712_1_2851, lcl_NC_013198_1_prot_2270, lcl_NC_013198_1_prot_WP_005684152_1_627, lcl_NC_013198_1_prot_WP_014570154_1_2577, lcl_NC_013198_1_prot_WP_014568996_1_280, lcl_NC_013198_1_prot_57, lcl_NC_013198_1_prot_WP_014569066_1_400, lcl_NC_013198_1_prot_WP_014568980_1_228, lcl_NC_013198_1_prot_WP_005685771_1_999, lcl_NC_013198_1_prot_WP_005690025_1_272, lcl_NC_013198_1_prot_WP_005687764_1_2655, lcl_NC_013198_1_prot_WP_014569105_1_460, lcl_NC_013198_1_prot_WP_005685733_1_2833, lcl_NC_013198_1_prot_WP_005687620_1_327, lcl_NC_013198_1_prot_WP_014568906_1_59, lcl_NC_013198_1_prot_WP_014568933_1_93, lcl_NC_013198_1_prot_WP_005692830_1_1976, lcl_NC_013198_1_prot_WP_014570165_1_2623, lcl_NC_013198_1_prot_WP_015764892_1_901, lcl_NC_013198_1_prot_WP_005714507_1_787, lcl_NC_013198_1_prot_WP_005710812_1_58, lcl_NC_013198_1_prot_WP_005687526_1_1382, lcl_NC_013198_1_prot_WP_005687528_1_1381, lcl_NC_013198_1_prot_WP_005686462_1_1334, lcl_NC_013198_1_prot_WP_005714906_1_407, lcl_NC_013198_1_prot_WP_014569246_1_647, lcl_NC_013198_1_prot_WP_014569248_1_652, lcl_NC_013198_1_prot_WP_014569298_1_723, lcl_NC_013198_1_prot_WP_014569394_1_939, lcl_NC_013198_1_prot_WP_014569577_1_1226, lcl_NC_013198_1_prot_WP_014569367_1_879, lcl_NC_013198_1_prot_WP_005688033_1_195, lcl_NC_013198_1_prot_WP_005692564_1_2129, lcl_NC_013198_1_prot_WP_005687644_1_318, lcl_NC_013198_1_prot_WP_014569078_1_420, lcl_NC_013198_1_prot_WP_005684559_1_916, lcl_NC_013198_1_prot_WP_014571689_1_2650, lcl_NC_013198_1_prot_WP_005690867_1_2615, lcl_NC_013198_1_prot_WP_005686566_1_2612, lcl_NC_013198_1_prot_WP_005686577_1_2617, lcl_NC_013198_1_prot_WP_014569828_1_1940, lcl_NC_013198_1_prot_WP_005688039_1_198, lcl_NC_013198_1_prot_WP_014569247_1_648, lcl_NC_013198_1_prot_WP_014569198_1_586, lcl_NC_013198_1_prot_WP_014569906_1_2056, lcl_NC_013198_1_prot_WP_005684143_1_637, lcl_NC_013198_1_prot_WP_005687208_1_1960, lcl_NC_013198_1_prot_WP_015765089_1_2652, lcl_NC_013198_1_prot_WP_005687934_1_2670, lcl_NC_013198_1_prot_WP_005688037_1_197, lcl_NC_013198_1_prot_WP_014570180_1_2680

Subsystem: Alternate Carbon Metabolism